One subsystem of AGORA2 Staphylococcus epidermidis VCU118, a genome-scale metabolic model of Staphylococcus epidermidis VCU118, version 2.01: 23 reactions and 20 genes.

1. acetyl-CoA C-acyltransferase (butanoyl-CoA) (r), EC 2.3.1.16
   Acetyl-CoA + Butanoyl-CoA <=> 3-Oxohexanoyl-CoA + Coenzyme A  (cytosol)
   Genes: (SEVCU118_RS04320 or SEVCU118_RS07465) or (SEVCU118_RS04320 or SEVCU118_RS07465 or WP_002458622.1 or WP_002486826.1)

2. acetyl-CoA C-acyltransferase (hexanoyl-CoA) (r), EC 2.3.1.16
   Acetyl-CoA + Hexanoyl-CoA (n-C6:0CoA) <=> 3-Oxooctanoyl-CoA + Coenzyme A  (cytosol)
   Genes: SEVCU118_RS07465 or SEVCU118_RS04320

3. acetyl-CoA C-acyltransferase (octanoyl-CoA) (r), EC 2.3.1.16
   Acetyl-CoA + Octanoyl-CoA (n-C8:0CoA) <=> 3-Oxodecanoyl-CoA + Coenzyme A  (cytosol)
   Genes: SEVCU118_RS07465 or SEVCU118_RS04320

4. acetyl-CoA C-acyltransferase (decanoyl-CoA) (r), EC 2.3.1.16
   Acetyl-CoA + Decanoyl-CoA (n-C10:0CoA) <=> 3-Oxododecanoyl-CoA + Coenzyme A  (cytosol)
   Genes: SEVCU118_RS07465 or SEVCU118_RS04320

5. acetyl-CoA C-acyltransferase (dodecanoyl-CoA) (r), EC 2.3.1.16
   Acetyl-CoA + Dodecanoyl-CoA (n-C12:0CoA) <=> 3-Oxotetradecanoyl-CoA + Coenzyme A  (cytosol)
   Genes: SEVCU118_RS04320 or SEVCU118_RS07465

6. acetyl-CoA C-acyltransferase (tetradecanoyl-CoA) (r), EC 2.3.1.16
   Acetyl-CoA + Tetradecanoyl-CoA (n-C14:0CoA) <=> 3-oxopalmitoyl-CoA(4-) + Coenzyme A  (cytosol)
   Genes: SEVCU118_RS07465 or SEVCU118_RS04320

7. O-Acylcarnitine acylhydrolase
   Water + O-Acylcarnitine <=> R total + L-Carnitine + proton  (cytosol)
   Genes: SEVCU118_RS02680

8. Acetyl Coenzyme A Carboxylase, EC 6.4.1.2
   Acetyl-CoA + ATP + Bicarbonate => ADP + proton + Malonyl-CoA + hydrogenphosphate  (cytosol)
   Genes: SEVCU118_RS01730 or SEVCU118_RS01725

9. Malonyl Coenzyme A-Acp Transacylase, EC 2.3.1.85
   acyl carrier protein + Malonyl-CoA <=> Coenzyme A + Malonyl-[acyl-carrier protein]  (cytosol)
   Genes: WP_002486604.1 or SEVCU118_RS09210

10. Acetyl Coenzyme A Acp Transacylase, EC 2.3.1.38
   acyl carrier protein + Acetyl-CoA <=> Acetyl-ACP + Coenzyme A  (cytosol)
   Genes: SEVCU118_RS09825 and SEVCU118_RS09830

11. fatty-acid-CoA thioesterase (hexadecanoate), EC 3.1.2.2, 3.1.2.22
   Water + Palmitoyl-CoA (n-C16:0CoA) => Coenzyme A + proton + Hexadecanoate (n-C16:0)  (cytosol)
   Genes: WP_002487229.1

12. fatty-acid-CoA thioesterase (octadecanoate), EC 3.1.2.2
   Water + Stearoyl-CoA (n-C18:0CoA) => Coenzyme A + proton + octadecanoate (n-C18:0)  (cytosol)
   Genes: WP_002487229.1

13. fatty-acid-CoA thioesterase (octadecenoate)
   Water + Octadecenoyl-CoA (n-C18:1CoA) => Coenzyme A + proton + octadecenoate (n-C18:1)  (cytosol)
   Genes: WP_002487229.1

14. (3S)-3-Hydroxyacyl-CoA:NAD+ oxidoreductase
   (S)-3-Hydroxyacyl-CoA + Nicotinamide adenine dinucleotide <=> 3-Oxoacyl-CoA + proton + Nicotinamide adenine dinucleotide - reduced  (cytosol)
   Genes: WP_002487582.1 or WP_002504231.1 or SEVCU118_RS01030 or SEVCU118_RS10065 or SEVCU118_RS00585

15. (S)-3-Hydroxybutanoyl-CoA:NADP+ oxidoreductase
   3-Hydroxybutanoyl-CoA + Nicotinamide adenine dinucleotide phosphate <=> Acetoacetyl-CoA + 2 proton + Nicotinamide adenine dinucleotide phosphate - reduced  (cytosol)
   Genes: SEVCU118_RS10065 or WP_002487527.1

16. Palmitoyl Coenzyme A Hydrolase, EC 3.1.2.2
   Water + alpha-Linolenoyl-CoA => Coenzyme A + proton + alpha-linolenate  (cytosol)
   Genes: WP_002487229.1

17. Palmitoyl Coenzyme A Hydrolase, EC 3.1.2.2
   Water + timnodonyl coenzyme A => Coenzyme A + proton + timnodonic acid C20:5, n-3  (cytosol)
   Genes: WP_002487229.1

18. Palmitoyl Coenzyme A Hydrolase, EC 3.1.2.2
   cervonyl coenzyme A + Water => Coenzyme A + cervonic acid, C22:6 n-3 + proton  (cytosol)
   Genes: WP_002487229.1

19. Palmitoyl Coenzyme A Hydrolase, EC 3.1.2.2
   Water + linoleic coenzyme A => Coenzyme A + proton + linoleate  (cytosol)
   Genes: WP_002487229.1

20. Palmitoyl Coenzyme A Hydrolase, EC 3.1.2.2
   Water + gamma-linolenoyl-CoA(4-) => Coenzyme A + proton + gamma-linolenate  (cytosol)
   Genes: WP_002487229.1

21. Palmitoyl Coenzyme A Hydrolase, EC 3.1.2.2
   dihomo-gamma-linolenyl coenzyme A + Water => Coenzyme A + dihomo-gamma-linolenic acid (n-6) + proton  (cytosol)
   Genes: WP_002487229.1

22. Palmitoyl Coenzyme A Hydrolase, EC 3.1.2.2
   arachidonoyl-CoA(4-) + Water => arachidonate + Coenzyme A + proton  (cytosol)
   Genes: WP_002487229.1

23. Palmitoyl-CoA:retinol O-acyltransferase
   O2 + Palmitoyl-CoA (n-C16:0CoA) + All-trans-Retinol => Retinyl Palmitate + Coenzyme A + Water  (cytosol)
   Genes: SEVCU118_RS07400 or WP_002486803.1

Genes: SEVCU118_RS04320, SEVCU118_RS07465, WP_002458622.1, WP_002486826.1, SEVCU118_RS02680, SEVCU118_RS01730, SEVCU118_RS01725, SEVCU118_RS09825, SEVCU118_RS09830, WP_002487229.1, WP_002487582.1, WP_002504231.1, SEVCU118_RS01030, SEVCU118_RS10065, SEVCU118_RS00585, WP_002487527.1, WP_002486604.1, SEVCU118_RS09210, SEVCU118_RS07400, WP_002486803.1

Subsystem: Fatty acid oxidation